Roseibacterium-elongatum (paromita98/RECONSTRUCTION-OF-GENOME-SCALE-METABOLIC-MODEL): salidroside biosynthesis
Organism: Roseicyclus elongatus
18 reactions and 1 gene.

1. Ethanol:NAD+ oxidoreductase, EC 1.1.1.1
   NAD + Ethanol <=> H+ + NADH + Acetaldehyde  (cytosol)
   KEGG R00754; MetaNetX MNXR95725

2. Glycerol:NAD+ oxidoreductase, EC 1.1.1.1
   NAD + Glycerol <=> H+ + NADH + D-Glyceraldehyde  (cytosol)
   KEGG R01036; MetaNetX MNXR95709

3. Retinol:NAD+ oxidoreductase, EC 1.1.1.105
   NAD + Retinol <=> H+ + NADH + Retinal  (cytosol)
   Genes: NZ_CP004372_1_1499462_1498662
   KEGG R02124; MetaNetX MNXR103439

4. Tryptamine:oxygen oxidoreductase(deaminating)(flavin-containing), EC 1.4.3.22
   H2O + O2 + Tryptamine => H2O2 + NH3 + Indoleacetaldehyde  (cytosol)
   KEGG R02173; MetaNetX MNXR104952

5. Propane-1,3-diol:NAD+ 1-oxidoreductase, EC 1.1.1.1
   H+ + NADH + Propanal <=> NAD + Optal  (cytosol)
   KEGG R02377; MetaNetX MNXR95727

6. Phenylethylalcohol:NAD+ oxidoreductase, EC 1.1.1.1
   NAD + 2-phenylethanol <=> H+ + NADH + alpha-Tolualdehyde  (cytosol)
   KEGG R02611; MetaNetX MNXR95722

7. 4-Hydroxyphenylethanol:NAD+ oxidoreductase, EC 1.1.1.1
   NAD + Tyrosol <=> H+ + NADH + 4-Hydroxyphenylacetaldehyde  (cytosol)
   KEGG R04304; MetaNetX MNXR108795

8. rxn03282, EC 1.1.1.1
   NAD + 5beta-Cholestane-3alpha,7alpha,26-triol <=> H+ + NADH + 3alpha,7alpha-Dihydroxy-5beta-cholestan-26-al  (cytosol)
   KEGG R04805; MetaNetX MNXR109129

9. 3,4-Dihydroxyphenylethyleneglycol:NAD+ oxidoreductase, EC 1.1.1.1
   NAD + 3,4-Dihydroxyphenylethyleneglycol <=> H+ + NADH + 3,4-Dihydroxymandelaldehyde  (cytosol)
   KEGG R04880; MetaNetX MNXR94833

10. 3-Methylbutanol:NAD(P) oxidoreductase, EC 1.1.1.1
   NAD + Isoamyl alcohol <=> H+ + NADH + 3-Methylbutanal  (cytosol)
   MetaNetX MNXR95720

11. 1-hydroxymethylnaphthalene:NAD+ oxidoreductase, EC 1.1.1.1
   NAD + 1-Naphthalenemethanol <=> H+ + NADH + 1-Naphthaldehyde  (cytosol)
   KEGG R06917; MetaNetX MNXR110642

12. (2-naphthyl)methanol:NAD+ oxidoreductase, EC 1.1.1.1
   NAD + (2-Naphthyl)methanol <=> H+ + NADH + 2-Naphthaldehyde  (cytosol)
   KEGG R06927; MetaNetX MNXR110652

13. Trichloroethanol:NAD+ oxidoreductase, EC 1.1.1.1
   H+ + NADH + Chloral hydrate => H2O + NAD + Trichloroethanol  (cytosol)
   KEGG R07105; MetaNetX MNXR110813

14. alcophosphamide:NAD+ oxidoreductase, EC 1.1.1.1
   H+ + NADH + Aldophosphamide <=> NAD + Alcophosphamide  (cytosol)
   KEGG R08281; MetaNetX MNXR111836

15. 2-phenyl-1,3-propanediol monocarbamate:NAD+ oxidoreductase, EC 1.1.1.1
   NAD + 2-Phenyl-1,3-propanediol monocarbamate <=> H+ + NADH + 3-Carbamoyl-2-phenylpropionaldehyde  (cytosol)
   KEGG R08306; MetaNetX MNXR111858

16. 4-hydroxy-5-phenyltetrahydro-1,3-oxazin-2-one:NAD+ oxidoreductase, EC 1.1.1.1
   NAD + 4-Hydroxy-5-phenyltetrahydro-1,3-oxazin-2-one <=> H+ + NADH + 5-Phenyl-1,3-oxazinane-2,4-dione  (cytosol)
   KEGG R08310; MetaNetX MNXR111862

17. trans-3-Chloro-2-propene-1-ol:NAD+ oxidoreductase, EC 1.1.1.1
   NAD + trans-3-Chloro-2-propene-1-ol <=> H+ + NADH + 3-Chloroallyl aldehyde  (cytosol)
   KEGG R05233; MetaNetX MNXR109409

18. cis-3-Chloro-2-propene-1-ol:NAD+ oxidoreductase, EC 1.1.1.1
   NAD + cis-3-Chloro-2-propene-1-ol <=> H+ + NADH + cis-3-Chloroallyl aldehyde  (cytosol)
   KEGG R05234; MetaNetX MNXR109410